Retinol metabolism in Ligilactobacillus agilis
Subsystem of Lactobacillus agilis strain UMNLA2 (Tjmoutinho/Lactobacillus), a genome-scale metabolic model of Ligilactobacillus agilis. It holds 4 reactions and 4 genes.
The model file names no subsystems; reactions are grouped by the subsystem or pathway that their identifiers have in BiGG, VMH, KEGG or MetaCyc, so a group may be only a fragment of its pathway.

1. Palmitoyl-CoA:retinol O-acyltransferase, EC 2.3.1.76
   Palmitoyl-CoA + Retinol <-> CoA + Retinol palmitate  (cytosol)
   Genes: 1601_._11_._peg_._1180

2. Acyl-CoA:retinol O-acyltransferase, EC 2.3.1.76
   Retinol + Acyl-CoA <-> CoA + H+ + Retinyl ester  (cytosol)
   Genes: 1601_._11_._peg_._1180

3. Retinol:NAD+ oxidoreductase, EC 1.1.1.1, 1.1.1.105
   NAD + Retinol <-> NADH + H+ + Retinal  (cytosol)
   Genes: 1601_._11_._peg_._1253 or 1601_._11_._peg_._14 or 1601_._11_._peg_._531

4. Palmitoyl-CoA:retinol O-acyltransferase, EC 2.3.1.76
   Palmitoyl-CoA + 11-cis-Retinol <-> CoA + 11-cis-Retinyl palmitate  (cytosol)
   Genes: 1601_._11_._peg_._1180